One subsystem of reduced_model_S40 (LewisLabUCSD/iCHO3K), a genome-scale metabolic model of an organism or community that the file does not name: 1380 reactions and 130 genes (part 7 of 7).

reaction | equation | compartment | EC | gene rule | PMID
Medium-Chain Acyl Coenzyme A Dehydrogenase | FAD + docosanoyl coenzyme a -> FADH2 + (2e)-docosenoyl coenzyme a | mitochondrion | - | Acadvl or Acadl or Acadm or Acad9 | -
Enoyl Coenzyme A Hydratase | h2o + (2e)-docosenoyl coenzyme a -> 3-hydroxydocosanoyl coenzyme a | mitochondrion | - | Hadha or Echs1 | -
3-Hydroxyacyl Coenzyme A Dehydrogenase | NAD+ + 3-hydroxydocosanoyl coenzyme a -> H+ + NADH + 3-oxodocosanoyl coenzyme a | mitochondrion | - | Hsd17b10 or Hadha or Hadh | -
Acetyl Coenzyme A C-Acyltransferase | CoA + 3-oxodocosanoyl coenzyme a -> acetyl-coa + arachidyl coenzyme a | mitochondrion | - | Hadha or Hadhb or Acaa2 | -
Medium-Chain Acyl Coenzyme A Dehydrogenase | FAD + heneicosanoyl coenzyme a -> FADH2 + (2e)-heneicosenoyl coenzyme a | mitochondrion | - | Acadvl or Acadl or Acadm or Acad9 | -
Enoyl Coenzyme A Hydratase | h2o + (2e)-heneicosenoyl coenzyme a -> 3-hydroxyheneicosanoyl coenzyme a | mitochondrion | - | Hadha or Echs1 | -
3-Hydroxyacyl Coenzyme A Dehydrogenase | NAD+ + 3-hydroxyheneicosanoyl coenzyme a -> H+ + NADH + 3-oxoheneicosanoyl coenzyme a | mitochondrion | - | Hsd17b10 or Hadha or Hadh | -
Acetyl Coenzyme A C-Acyltransferase | CoA + 3-oxoheneicosanoyl coenzyme a -> acetyl-coa + nonadecanoyl coenzyme a | mitochondrion | - | Hadha or Hadhb or Acaa2 | -
Medium-Chain Acyl Coenzyme A Dehydrogenase | FAD + nonadecanoyl coenzyme a -> FADH2 + (2e)-nonadecenoyl coenzyme a | mitochondrion | - | Acadvl or Acadl or Acadm or Acad9 | -
Enoyl Coenzyme A Hydratase | h2o + (2e)-nonadecenoyl coenzyme a -> 3-hydroxynonadecanoyl coenzyme a | mitochondrion | - | Hadha or Echs1 | -
3-Hydroxyacyl Coenzyme A Dehydrogenase | NAD+ + 3-hydroxynonadecanoyl coenzyme a -> H+ + NADH + 3-oxononadecanoyl coenzyme a | mitochondrion | - | Hsd17b10 or Hadha or Hadh | -
Acetyl Coenzyme A C-Acyltransferase | CoA + 3-oxononadecanoyl coenzyme a -> acetyl-coa + heptadecanoyl coa | mitochondrion | - | Hadha or Hadhb or Acaa2 | -
Medium-Chain Acyl Coenzyme A Dehydrogenase | FAD + Docosenoyl-CoA -> FADH2 + trans,cis-2,13-docosadienoyl coenzyme a | mitochondrion | - | Acadvl or Acadl or Acadm or Acad9 | -
Enoyl Coenzyme A Hydratase | h2o + trans,cis-2,13-docosadienoyl coenzyme a -> 3(s)-hydroxy-13cis-docosenoyl coenzyme a | mitochondrion | - | Hadha or Echs1 | -
3-Hydroxyacyl Coenzyme A Dehydrogenase | NAD+ + 3(s)-hydroxy-13cis-docosenoyl coenzyme a -> H+ + NADH + 3-oxo-13cis-docosenoyl-coa | mitochondrion | - | Hsd17b10 or Hadha or Hadh | -
Acetyl Coenzyme A C-Acyltransferase | CoA + 3-oxo-13cis-docosenoyl-coa -> acetyl-coa + 11z-eicosenoyl coenzyme a | mitochondrion | - | Hadha or Hadhb or Acaa2 | -
Medium-Chain Acyl Coenzyme A Dehydrogenase | FAD + 11z-eicosenoyl coenzyme a -> FADH2 + trans,cis-2,11-eicosadienoyl coenzyme a | mitochondrion | - | Acadvl or Acadl or Acadm or Acad9 | -
Enoyl Coenzyme A Hydratase | h2o + trans,cis-2,11-eicosadienoyl coenzyme a -> 3(s)-hydroxy-11-cis-eicosenoyl coenzyme a | mitochondrion | - | Hadha or Echs1 | -
3-Hydroxyacyl Coenzyme A Dehydrogenase | NAD+ + 3(s)-hydroxy-11-cis-eicosenoyl coenzyme a -> H+ + NADH + (11Z)-3-oxoicosa-11-enoyl-CoA | mitochondrion | - | Hsd17b10 or Hadha or Hadh | -
Acetyl Coenzyme A C-Acyltransferase | CoA + (11Z)-3-oxoicosa-11-enoyl-CoA -> acetyl-coa + octadecenoyl-coa (n-c18:1coa) | mitochondrion | - | Hadha or Hadhb or Acaa2 | -
Medium-Chain Acyl Coenzyme A Dehydrogenase | FAD + 13z-eicosenoyl coenzyme a -> FADH2 + trans,cis-2,13-eicosadienoyl coenzyme a | mitochondrion | - | Acadvl or Acadl or Acadm or Acad9 | -
Enoyl Coenzyme A Hydratase | h2o + trans,cis-2,13-eicosadienoyl coenzyme a -> 3(s)-hydroxy-13-cis-eicosenoyl coenzyme a | mitochondrion | - | Hadha or Echs1 | -
3-Hydroxyacyl Coenzyme A Dehydrogenase | NAD+ + 3(s)-hydroxy-13-cis-eicosenoyl coenzyme a -> H+ + NADH + (13Z)-3-oxoicosenoyl-CoA(4-) | mitochondrion | - | Hsd17b10 or Hadha or Hadh | -
Acetyl Coenzyme A C-Acyltransferase | CoA + (13Z)-3-oxoicosenoyl-CoA(4-) -> acetyl-coa + cis-vaccenoyl CoA | mitochondrion | - | Hadha or Hadhb or Acaa2 | -
Acyl Coenzyme A Oxidase | o2 + 17z-hexacosenoyl coenzyme a -> hydrogen peroxide + trans,cis-2,17-hexacosadienoyl coenzyme a | peroxisome | - | Acox3 or Acox1 | -
Enoyl Coenzyme A Hydratase | h2o + trans,cis-2,17-hexacosadienoyl coenzyme a -> 3(s)-hydroxy-hexacosenoyl coenzyme a | peroxisome | - | Ehhadh | -
3-Hydroxyacyl Coenzyme A Dehydrogenase | NAD+ + 3(s)-hydroxy-hexacosenoyl coenzyme a -> H+ + NADH + 3-oxo-hexacosenoyl coenzyme a | peroxisome | - | Ehhadh or Hsd17b4 | -
Acetyl Coenzyme A C-Acyltransferase | CoA + 3-oxo-hexacosenoyl coenzyme a -> acetyl-coa + nervonyl coenzyme a | peroxisome | - | LOC100754813 or Myo5b | -
peroxisomal acyl-CoA thioesterase (C24:1) | h2o + nervonyl coenzyme a -> H+ + CoA + nervonate; cis-15-tetracosenoate | peroxisome | - | Them5 or LOC100773433 | -
fatty-acid--CoA ligase (n-C24:1) | CoA + atp c10h12n5o13p3 + nervonate; cis-15-tetracosenoate -> diphosphate + amp c10h12n5o7p + nervonyl coenzyme a | peroxisome | - | Slc27a1 or Slc27a2 or Slc27a3 or Slc27a4 or Slc27a5 or Slc27a6 | -
acyl-CoA oxidase (n-9,C24:1) | o2 + nervonyl coenzyme a -> hydrogen peroxide + trans,cis-2,15-tetracosadienoyl-coa | peroxisome | - | Acox1 | -
3-hydroxyacyl-CoA dehydratase (n-9,C24:1) | h2o + trans,cis-2,15-tetracosadienoyl-coa <-> (3R,15Z)-3-hydroxytetracosenoyl-CoA(4-) | peroxisome | - | Hsd17b4 or Ehhadh | -
3-hydroxyacyl-CoA dehydrogenase (n-9,C24:1) | NAD+ + (3R,15Z)-3-hydroxytetracosenoyl-CoA(4-) -> H+ + NADH + 3-oxo-docosa-7,10,13,16-all-cis-tetraenoyl-coa | peroxisome | - | Hsd17b4 or Ehhadh | -
acetyl-CoA C-acyltransferase (n-9,C24:1) | CoA + 3-oxo-docosa-7,10,13,16-all-cis-tetraenoyl-coa -> acetyl-coa + Docosenoyl-CoA | peroxisome | - | LOC100754813 or LOC100753943 | -
Acyl Coenzyme A Oxidase | o2 + 13z-eicosenoyl coenzyme a -> hydrogen peroxide + trans,cis-2,13-eicosadienoyl coenzyme a | peroxisome | - | Acox3 or Acox1 | -
Enoyl Coenzyme A Hydratase | h2o + trans,cis-2,13-eicosadienoyl coenzyme a -> 3(s)-hydroxy-13-cis-eicosenoyl coenzyme a | peroxisome | - | Ehhadh | -
3-Hydroxyacyl Coenzyme A Dehydrogenase | NAD+ + 3(s)-hydroxy-13-cis-eicosenoyl coenzyme a -> H+ + NADH + (13Z)-3-oxoicosenoyl-CoA(4-) | peroxisome | - | Hsd17b4 or Ehhadh | -
Acetyl Coenzyme A C-Acyltransferase | CoA + (13Z)-3-oxoicosenoyl-CoA(4-) -> acetyl-coa + cis-vaccenoyl CoA | peroxisome | - | LOC100754813 | -
Enoyl Coenzyme A Hydratase | 6 h2o + 6 CoA + 6 NAD+ + 5 FAD + 9e-tetradecenoyl coenzyme a -> 7 acetyl-coa + 6 H+ + 6 NADH + 5 FADH2 | mitochondrion | - | Hsd17b10 or Acadvl or Acadl or Acadm or Echs1 or Hadhb or Acaa2 or Acad9 | -
Enoyl Coenzyme A Hydratase | 8 h2o + 8 CoA + 8 NAD+ + 7 FAD + 13z-octadecenoyl coenzyme a -> 9 acetyl-coa + 8 H+ + 8 NADH + 7 FADH2 | mitochondrion | - | Hsd17b10 or Acadvl or Acadl or Acadm or Echs1 or Hadhb or Acaa2 or Acad9 | -
Enoyl Coenzyme A Hydratase | 8 h2o + 8 CoA + 8 NAD+ + 7 FAD + 9e-octadecenoic acid -> 9 acetyl-coa + 8 H+ + 8 NADH + 7 FADH2 | mitochondrion | - | Hsd17b10 or Acadvl or Acadl or Acadm or Echs1 or Hadhb or Acaa2 or Acad9 | -
Enoyl Coenzyme A Hydratase | 8 h2o + 8 CoA + 8 NAD+ + 7 FAD + (7Z)-octadecenoyl-CoA -> 9 acetyl-coa + 8 H+ + 8 NADH + 7 FADH2 | mitochondrion | - | Hsd17b10 or Acadvl or Acadl or Acadm or Echs1 or Hadhb or Acaa2 or Acad9 | -
Enoyl Coenzyme A Hydratase | 9 h2o + 9 CoA + 9 NAD+ + 8 FAD + 9z-eicosenoyl coenzyme a -> 10 acetyl-coa + 9 H+ + 9 NADH + 8 FADH2 | mitochondrion | - | Hsd17b10 or Acadvl or Acadl or Acadm or Echs1 or Hadhb or Acaa2 or Acad9 | -
Enoyl Coenzyme A Hydratase | 9 h2o + 9 CoA + 9 NAD+ + 7 FAD + 8z,11z-eicosadienoyl coenzyme a -> 10 acetyl-coa + 9 H+ + 9 NADH + 7 FADH2 | mitochondrion | - | Hsd17b10 or Acadvl or Acadl or Acadm or Echs1 or Hadhb or Acaa2 or Acad9 | -
Enoyl Coenzyme A Hydratase | 9 h2o + 9 CoA + 9 NAD+ + 6 FAD + 5z,8z,11z-eicosatrienoyl coenzyme a -> 10 acetyl-coa + 9 H+ + 9 NADH + 6 FADH2 | mitochondrion | - | Hsd17b10 or Acadvl or Acadl or Acadm or Echs1 or Hadhb or Acaa2 or Acad9 | -
Enoyl Coenzyme A Hydratase | 10 h2o + 10 CoA + 10 NAD+ + 9 FAD + 11z-docosenoyl coenzyme a -> 11 acetyl-coa + 10 H+ + 10 NADH + 9 FADH2 | mitochondrion | - | Hsd17b10 or Acadvl or Acadl or Acadm or Echs1 or Hadhb or Acaa2 or Acad9 | -
Enoyl Coenzyme A Hydratase | 9 h2o + 9 CoA + 9 NAD+ + 7 FAD + (11z,14z)-icosadienoyl coenzyme a -> 10 acetyl-coa + 9 H+ + 9 NADH + 7 FADH2 | mitochondrion | - | Hsd17b10 or Acadvl or Acadl or Acadm or Echs1 or Hadhb or Acaa2 or Acad9 | -
Enoyl Coenzyme A Hydratase | 10 h2o + 10 CoA + 10 NAD+ + 8 FAD + 13z,16z-docosadienoyl coenzyme a -> 11 acetyl-coa + 10 H+ + 10 NADH + 8 FADH2 | mitochondrion | - | Hsd17b10 or Acadvl or Acadl or Acadm or Echs1 or Hadhb or Acaa2 or Acad9 | -
Enoyl Coenzyme A Hydratase | 10 h2o + 10 CoA + 10 NAD+ + 7 FAD + 10z,13z,16z-docosatrienoyl coenzyme a -> 11 acetyl-coa + 10 H+ + 10 NADH + 7 FADH2 | mitochondrion | - | Hsd17b10 or Acadvl or Acadl or Acadm or Echs1 or Hadhb or Acaa2 or Acad9 | -
Enoyl Coenzyme A Hydratase | 9 h2o + 9 CoA + 9 NAD+ + 6 FAD + 11z,14z,17z-eicosatrienoyl coenzyme a -> 10 acetyl-coa + 9 H+ + 9 NADH + 6 FADH2 | mitochondrion | - | Hsd17b10 or Acadvl or Acadl or Acadm or Echs1 or Hadhb or Acaa2 or Acad9 | -
Enoyl Coenzyme A Hydratase | 10 h2o + 10 CoA + 10 NAD+ + 7 FAD + 13z,16z,19z-docosatrienoyl coenzyme a -> 11 acetyl-coa + 10 H+ + 10 NADH + 7 FADH2 | mitochondrion | - | Hsd17b10 or Acadvl or Acadl or Acadm or Echs1 or Hadhb or Acaa2 or Acad9 | -
Enoyl Coenzyme A Hydratase | 10 h2o + 10 CoA + 10 NAD+ + 6 FAD + 10z,13z,16z,19z-docosatetraenoyl coenzyme a -> 11 acetyl-coa + 10 H+ + 10 NADH + 6 FADH2 | mitochondrion | - | Hsd17b10 or Acadvl or Acadl or Acadm or Echs1 or Hadhb or Acaa2 or Acad9 | -
lipase, extracellular | h2o + Diacylglycerol -> H+ + rtotal c + monoacylglycerol 2 | extracellular space | - | Lipe | -
Acylglycerol Lipase, extracellular | h2o + monoacylglycerol 2 -> H+ + glycerol + r total 2 position | extracellular space | - | Lipe | -
EC:6.2.1.3 | CoA + atp c10h12n5o13p3 + octadecenoate (n-c18:1) -> amp c10h12n5o7p + diphosphate + 9-octadecenoyl-coa; cis-9-octadecenoyl-coa | endoplasmic reticulum | - | LOC100773414 or Slc27a6 or Slc27a3 or Slc27a4 or Acsl1 or Slc27a2 or Acsl3 | -
fatty-acyl-CoA elongase (n-C20:1CoA) | H+ + 9-octadecenoyl-coa; cis-9-octadecenoyl-coa + malonyl-coa -> co2 + CoA + (11Z)-3-oxoicosa-11-enoyl-CoA | endoplasmic reticulum | - | Elovl5 or LOC100763438 | -
Hydroxysteroid 17-Beta Dehydrogenase 2 (n-C20:1CoA) | H+ + NADPH + (11Z)-3-oxoicosa-11-enoyl-CoA <-> NADP+ + 3(s)-hydroxy-11-cis-eicosenoyl-coa | endoplasmic reticulum | - | - | -
Hydroxy-Acyl-CoA Dehydrogenase (n-C20:1CoA) | 3(s)-hydroxy-11-cis-eicosenoyl-coa <-> h2o + trans,cis-2,11-eicosadienoyl-coa | endoplasmic reticulum | - | Ehhadh | -
Trans-2,3-Enoyl-CoA Reductase (n-C20:1CoA) | H+ + NADPH + trans,cis-2,11-eicosadienoyl-coa <-> NADP+ + cis-13-eicosenoyl-coa | endoplasmic reticulum | - | Tecr or Tecrl | -
fatty-acyl-CoA elongase (n-C22:1CoA) | H+ + malonyl-coa + cis-13-eicosenoyl-coa -> co2 + CoA + 3-oxo-13cis-docosenoyl-coa | endoplasmic reticulum | - | Elovl1 or Elovl7 or Elovl5 or Elovl4 or Elovl3 or Elovl2 or LOC100763438 | -
transport into the mitochondria from cytosol (carnitine) | propionyl-carnitine [cytosol] -> propionyl-carnitine [mitochondrion] | several | - | Slc25a20 | -
carnitine O-aceyltransferase, mitochondrial | CoA + propionyl-carnitine -> propanoyl-coa + l-carnitine | mitochondrion | - | Crat | -
Phytanoyl-CoA dioxygenase, peroxisomal | o2 + 2-oxoglutarate + phytanoyl-coa(4-) -> co2 + succinate + 2-hydroxyphytanoyl-coa | peroxisome | 1.14.11.18 | Phyh | -
2-Hydroxyphytanoyl Coenzyme A Lyase | 2-hydroxyphytanoyl-coa -> formyl-coa(4-) + pristanal c | peroxisome | 4.1.2 | Hacl1 | -
aldehyde dehydrogenase (pristanal, NAD) | h2o + NAD+ + pristanal c <-> 2 H+ + NADH + pristanic acid | peroxisome | - | - | -
RE0578 | h2o + docosanoyl coenzyme a <-> CoA + H+ + behenate, docosanoate | mitochondrion | - | LOC100772859 or Acot7 | -
Alpha-Methylacyl Coenzyme A Racemase | 25(s)-trihydroxycoprostanoyl coenzyme a <-> (25r)-3alpha,7alpha,12alpha-trihydroxy-5beta-cholestan-26-oyl coenzyme a | mitochondrion | - | LOC100758278 | -
Alpha-Methylacyl Coenzyme A Racemase | 25(s)-trihydroxycoprostanoyl coenzyme a <-> 3alpha,7alpha,12alpha-trihydroxy-5beta-cholestanoyl-coa | peroxisome | - | LOC100758278 | -
3-hydroxyacyl-CoA dehydratase (n-6,C20:3) | h2o + (2E,8Z,11Z,14Z)-icosatetraenoyl-CoA(4-) <-> 3(s)-hydroxy-dihomo-gama-linolenoyl coenzyme a | peroxisome | - | Ehhadh | -
3-hydroxyacyl-CoA dehydrogenase (n-6,C20:3) | NAD+ + 3(s)-hydroxy-dihomo-gama-linolenoyl coenzyme a -> H+ + NADH + 3-oxo-dihomo-gama-linolenoyl-coa | peroxisome | - | Hsd17b4 or Ehhadh | -
acetyl-CoA C-acyltransferase (n-6,C20:3) | CoA + 3-oxo-dihomo-gama-linolenoyl-coa -> acetyl-coa + gamma-linolenoyl-coa | peroxisome | - | LOC100754813 or LOC100753943 or Scp2 | -
acyl-CoA oxidase (n-6,C18:3) | o2 + gamma-linolenoyl-coa -> hydrogen peroxide + (2Z,6Z,9Z,12Z)-octadecatetraenoyl-CoA | peroxisome | - | Acox1 | -
peroxisomal acyl-CoA thioesterase (C18:31) | h2o + gamma-linolenoyl-coa -> H+ + CoA + gamma-linolenate | peroxisome | - | Them5 or LOC100773433 | -
fatty-acid--CoA ligase (n-C18:31) | CoA + atp c10h12n5o13p3 + gamma-linolenate -> diphosphate + amp c10h12n5o7p + gamma-linolenoyl-coa | peroxisome | - | Acsl1 or Acsl3 or Acsl4 or Acsl5 or Acsl6 or Acsbg1 or Acsbg2 or LOC100773414 | -
Enoyl Coenzyme A Hydratase | h2o + trans-2-cis-8-tetradecadienoyl coenzyme a <-> (3s)-3-hydroxy-cis-8-tetradecenoyl coenzyme a | mitochondrion | - | Echs1 or Hadha or Ehhadh | -
3-Hydroxyacyl Coenzyme A Dehydrogenase | NAD+ + (3s)-3-hydroxy-cis-8-tetradecenoyl coenzyme a <-> H+ + NADH + 3-oxo-cis-8-tetradecenoyl coenzyme a | mitochondrion | - | Hadha or Ehhadh or Hadh or Hsd17b10 or Hadhb | -
Long-Chain-Fatty-Acid- Coenzyme A Ligase | CoA + atp c10h12n5o13p3 + alpha-linolenic acid, c18:3, n-3 <-> amp c10h12n5o7p + diphosphate + (9Z,12Z,15Z-Octadecatrienoyl) coenzyme A | endoplasmic reticulum | - | Slc27a2 or Acsl3 | -
Acyl Coenzyme A Oxidase | o2 + 25(s)-trihydroxycoprostanoyl coenzyme a -> hydrogen peroxide + 3alpha,7alpha,12alpha-trihydroxy-5beta-cholest-24-enoyl coenzyme a | mitochondrion | - | Acox1 | -
Acyl Coenzyme A Oxidase | o2 + 25(s)-trihydroxycoprostanoyl coenzyme a -> hydrogen peroxide + 3alpha,7alpha,12alpha-trihydroxy-5beta-cholest-24-enoyl-coa | peroxisome | - | Acox3 or Acox1 | -
Palmitate:CoA ligase (AMP-forming) Fatty acid metabolism EC:6.2.1.3 | CoA + atp c10h12n5o13p3 + hexadecanoate (n-c16:0) -> amp c10h12n5o7p + diphosphate + palmitoyl-coa (n-c16:0coa) | endoplasmic reticulum | 6.2.1.3 | Acsl4 or Acsl3 or Acsbg2 or Slc27a2 or Acsl1 or Acsl6 or Acsl5 | -
fatty-acyl-CoA elongase (n-C18:0CoA) | H+ + palmitoyl-coa (n-c16:0coa) + malonyl-coa -> co2 + CoA + 3-oxooctadecanoyl-coa(4-) | endoplasmic reticulum | 2.3.1.199 | Elovl1 or Elovl7 or Elovl3 or Elovl4 | -
Hydroxysteroid 17-Beta Dehydrogenase 2 (n-C18:0CoA) | H+ + NADPH + 3-oxooctadecanoyl-coa(4-) <-> NADP+ + 3-hydroxyoctadecanoyl-coa(4-) | endoplasmic reticulum | 1.1.1.211, 1.1.1.330 | Hsd17b2 or Hsd17b12 | -
Hydroxy-Acyl-CoA Dehydrogenase (n-C18:0CoA) | 3-hydroxyoctadecanoyl-coa(4-) <-> h2o + trans-octadec-2-enoyl-coa | endoplasmic reticulum | - | Hacd2 or Hacd1 | -
Octanoyl-CoA:L-carnitine O-octanoyltransferase EC:2.3.1.137 | CoA + octanoyl carnitine -> l-carnitine + octanoyl-coa (n-c8:0coa) | mitochondrion | - | Crat or Cpt2 | -
(5-Glutamyl)-peptide:amino-acid 5-glutamyltransferase Arachidonic acid metabolism EC:2.3.2.2 | h2o + leukotriene c4 er <-> l-glutamate(1-) + leukotriene d4 er | cytosol | 3.4.19.14 | Ggt5 or Ggt1 | -
3-hydroxyacyl-CoA dehydrogenase (n-C10:0) | NAD+ + (s)-3-hydroxydecanoyl-coa -> H+ + NADH + 3-oxodecanoyl-coa | mitochondrion | - | Hadha or Ehhadh or Hadh or Hsd17b10 or Hadhb | -
acetyl-CoA C-acyltransferase (n-C10:0) | CoA + 3-oxodecanoyl-coa -> acetyl-coa + octanoyl-coa (n-c8:0coa) | mitochondrion | - | Acaa2 or Hadhb or Scp2 | -
EC:6.2.1.3 | CoA + atp c10h12n5o13p3 + hexadecenoate (n-c16:1) -> amp c10h12n5o7p + diphosphate + trans-hexadec-2-enoyl-coa | endoplasmic reticulum | - | Acsl4 or Acsl3 or Acsbg2 or Slc27a2 or Acsl1 or Acsl6 or Acsl5 | -
Long-Chain-Fatty-Acid---Coa Ligase | 8 H+ + CoA + stearidonic acid c18:4, n-3 + atp c10h12n5o13p3 -> amp c10h12n5o7p + diphosphate + stearoyl-coa (n-c18:0coa) | endoplasmic reticulum | - | Slc27a1 or Slc27a4 or Acsl4 or Acsl3 or Acsbg2 or Slc27a2 or Acsl1 or Acsl6 or Acsl5 or Acsbg1 or Slc27a3 | -
EC:6.2.1.3 | CoA + atp c10h12n5o13p3 + octadecenoate (n-c18:1) -> amp c10h12n5o7p + diphosphate + octadecenoyl-coa (n-c18:1coa) | endoplasmic reticulum | - | Acsl4 or Acsl3 or Acsbg2 or Slc27a2 or Acsl1 or Acsl6 or Acsl5 | -
RE3224 | H+ + octadecenoyl-coa (n-c18:1coa) + malonyl-coa -> co2 + CoA + (11Z)-3-oxoicosa-11-enoyl-CoA | endoplasmic reticulum | - | LOC100763438 or Elovl5 | -
EC:6.2.1.3 | CoA + atp c10h12n5o13p3 + Linoleic Acid -> amp c10h12n5o7p + diphosphate + linoleic coenzyme a | endoplasmic reticulum | 6.2.1.3 | Acsl4 or Acsl3 or Acsbg2 or Slc27a2 or Acsl1 or Acsl6 or Acsl5 | -
RE3161R | H+ + linoleic coenzyme a + malonyl-coa -> co2 + CoA + 3-oxoeicosa-cis,cis-11,14-dienoyl coenzyme a | endoplasmic reticulum | - | Elovl1 or Elovl2 or Elovl3 or Elovl4 or Elovl5 or LOC100763438 or Elovl7 | -
RE3162R | H+ + NADPH + 3-oxoeicosa-cis,cis-11,14-dienoyl coenzyme a <-> NADP+ + (3s)-hydroxy-eicosa-cis,cis-11,14-dienoyl coenzyme a | endoplasmic reticulum | - | Tecr | -
RE3163R | (3s)-hydroxy-eicosa-cis,cis-11,14-dienoyl coenzyme a <-> h2o + trans,cis,cis-2,11,14-eicosatrienoyl coenzyme a | endoplasmic reticulum | - | Ehhadh | -
linoleoyl-CoA:L-carnitine O-linoleoyltransferase | l-carnitine + linoleic coenzyme a <-> CoA + linoleyl carnitine | endoplasmic reticulum | - | Cpt1a and Cpt2 | -
EC:6.2.1.3 | CoA + atp c10h12n5o13p3 + alpha-linolenic acid, c18:3, n-3 -> amp c10h12n5o7p + diphosphate + gamma-linolenoyl-coa | endoplasmic reticulum | - | Acsl4 or Acsl3 or Acsbg2 or Slc27a2 or Acsl1 or Acsl6 or Acsl5 | -
fatty-acyl-CoA elongase (n-C20:31CoA) | H+ + gamma-linolenoyl-coa + malonyl-coa -> co2 + CoA + 3-oxo-dihomo-gama-linolenoyl-coa | endoplasmic reticulum | - | Elovl7 or Elovl5 | -
Hydroxysteroid 17-Beta Dehydrogenase 2 (n-C20:31CoA) | H+ + NADPH + 3-oxo-dihomo-gama-linolenoyl-coa <-> NADP+ + 3(s)-hydroxy-dihomo-gama-linolenoyl coenzyme a | endoplasmic reticulum | - | Hsd17b12 | -
Hydroxy-Acyl-CoA Dehydrogenase (n-C20:31CoA) | 3(s)-hydroxy-dihomo-gama-linolenoyl coenzyme a <-> h2o + (2E,8Z,11Z,14Z)-icosatetraenoyl-CoA(4-) | endoplasmic reticulum | - | Hacd3 or Hacd2 or Hacd1 or Hacd4 | -
EC:6.2.1.3 | CoA + atp c10h12n5o13p3 + gamma-linolenic acid -> amp c10h12n5o7p + diphosphate + gamma-linolenoyl-coa | endoplasmic reticulum | - | Acsl4 or Acsl3 or Acsbg2 or Slc27a2 or Acsl1 or Acsl6 or Acsl5 | -
EC:6.2.1.3 | CoA + atp c10h12n5o13p3 + arachidonic acid -> amp c10h12n5o7p + diphosphate + c20:4-coa | endoplasmic reticulum | 6.2.1.15 | Acsl4 or Acsl3 or Acsbg2 or Slc27a2 or Acsl1 or Acsl6 or Acsl5 | -
EC:6.2.1.3 | CoA + atp c10h12n5o13p3 + hexadecenoate (n-c16:1) -> amp c10h12n5o7p + diphosphate + hexadec-2-enoyl-CoA | endoplasmic reticulum | - | Acsl4 or Acsl3 or Acsbg2 or Slc27a2 or Acsl1 or Acsl6 or Acsl5 | -
fatty-acyl-CoA elongase (n-C18:1CoA) | H+ + hexadec-2-enoyl-CoA + malonyl-coa -> co2 + CoA + 3-oxo-(9Z)-octadecenoyl-CoA | endoplasmic reticulum | - | LOC100763438 or Elovl5 | -
Hydroxysteroid 17-Beta Dehydrogenase 2 (n-C18:1CoA) | H+ + NADPH + 3-oxo-(9Z)-octadecenoyl-CoA <-> NADP+ + (S)-3-hyroxy-(9Z)-octadecenoyl-CoA | endoplasmic reticulum | - | - | -
Hydroxy-Acyl-CoA Dehydrogenase (n-C18:1CoA) | (S)-3-hyroxy-(9Z)-octadecenoyl-CoA <-> h2o + (2E,9Z)-octadecadienoyl-CoA(4-) | endoplasmic reticulum | - | Ehhadh | -
Malonoyl-CoA:L-carnitine O-malonoyltransferase | H+ + l-carnitine + malonyl-coa <-> CoA + Malonylcarnitine | endoplasmic reticulum | - | Cpt1a or Cpt2 | -
Malonoyl-CoA:L-carnitine O-malonoyltransferase | CoA + Malonylcarnitine -> H+ + l-carnitine + malonyl coa c24h33n7o19p3s | mitochondrion | - | Crat or Cpt2 | -
Malonyl-CoA Decarboxylase, mitochondrial | H+ + malonyl coa c24h33n7o19p3s -> acetyl-coa + co2 | mitochondrion | 4.1.1.9 | Mlycd | -
Malonoyl-CoA:L-carnitine O-malonoyltransferase | CoA + Malonylcarnitine -> H+ + l-carnitine + malonyl coa c24h33n7o19p3s | peroxisome | - | Crat or Crot | -
carnitine dimethyl nonanoyl transferase, revsible, peroxisomal | l-carnitine + 4,8 dimethylnonanoyl-coa <-> CoA + 4,8 dimethylnonanoyl carnitine | peroxisome | - | Crat or Crot | -
carnitine O-aceyltransferase, peroxisomal | l-carnitine + propanoyl-coa <-> CoA + propionyl-carnitine | peroxisome | - | Crat | -
linoleoyl-CoA:L-carnitine O-linoleoyltransferase | l-carnitine + linoleic coenzyme a -> CoA + linoleyl carnitine | peroxisome | - | Cpt1a and Cpt2 | -
Malonyl-CoA Decarboxylase peroxisomal | H+ + malonyl coa c24h33n7o19p3s -> acetyl-coa + co2 | peroxisome | 4.1.1.9 | Mlycd | -
mitochondrial acyl-CoA thioesterase (C18:4) | h2o + glutaryl coenzyme a -> CoA + H+ + glutarate | mitochondrion | - | Acot9 or Acot13 or Them4 | -
3-hydroxyacyl-CoA dehydratase (pristanoyl-CoA) | h2o + trans-2,3-dehydropristanoyl coenzyme a <-> 3(r)-hydroxy-pristanoyl-coa | peroxisome | - | Hsd17b4 or Ehhadh | -
3-hydroxyacyl-CoA dehydrogenase (pristanoyl-CoA) | NAD+ + 3(r)-hydroxy-pristanoyl-coa -> H+ + NADH + 3-ketopristanoyl-coa | peroxisome | - | Hsd17b4 or Ehhadh | -
propanoyl-CoA C-acyltransferase (pristanoyl-CoA) | CoA + 3-ketopristanoyl-coa -> propanoyl-coa + 4,8,12-Trimethyltridecanoyl-CoA | peroxisome | - | Scp2 or Scp2d1 | -
Propionyl Coenzyme A C2-Trimethyltridecanoyltransferase | CoA + 3-oxo-(2s,6r,10r)-trimethyl-hendecanoyl-coa <-> 4,8 dimethylnonanoyl-coa + propanoyl-coa | peroxisome | - | Scp2 | -
alpha-Methylacyl-CoA racemase (trimethyltridecanoyl-CoA) | 4,8,12-Trimethyltridecanoyl-CoA <-> (4s,8r,12r)-trimethyl tridecanoyl-coa | peroxisome | - | LOC100758278 | -
acyl-CoA oxidase (trimethyltridecanoyl-CoA) | o2 + (4s,8r,12r)-trimethyl tridecanoyl-coa -> hydrogen peroxide + (4r,8r,12r)-trimethyl-2e-tridecenoyl coenzyme a | peroxisome | - | Acox3 | -
3-hydroxyacyl-CoA dehydratase (trimethyltridecanoyl-CoA) | h2o + (4r,8r,12r)-trimethyl-2e-tridecenoyl coenzyme a <-> 3(r)-hydroxy-(4r,8r,12r)-trimethyl-tridecanoyl coenzyme a | peroxisome | - | Hsd17b4 or Ehhadh | -
3-hydroxyacyl-CoA dehydrogenase (trimethyltridecanoyl-CoA) | NAD+ + 3(r)-hydroxy-(4r,8r,12r)-trimethyl-tridecanoyl coenzyme a -> H+ + NADH + 3-oxo-(4r,8r,12r)-trimethyl-tridecanoyl coenzyme a | peroxisome | - | Hsd17b4 or Ehhadh | -
acetyl-CoA C-acyltransferase (trimethyltridecanoyl-CoA) | CoA + 3-oxo-(4r,8r,12r)-trimethyl-tridecanoyl coenzyme a -> acetyl-coa + (2r,6r,10r)-trimethyl-hendecanoyl coenzyme a | peroxisome | - | LOC100754813 or LOC100753943 | -
alpha-Methylacyl-CoA racemase (trimethyl-tridecanoyl-CoA) | (2r,6r,10r)-trimethyl-hendecanoyl coenzyme a <-> (2s,6r,10r)-trimethyl-hendecanoyl coenzyme a | peroxisome | - | LOC100758278 | -
acyl-CoA oxidase (trimethyl-tridecanoyl-CoA) | o2 + (2s,6r,10r)-trimethyl-hendecanoyl coenzyme a -> hydrogen peroxide + (2s,6r,10r)-trimethyl-(2e)-hendecenoyl-coa | peroxisome | - | Acox3 | -
3-hydroxyacyl-CoA dehydratase (trimethyl-tridecanoyl-CoA) | h2o + (2s,6r,10r)-trimethyl-(2e)-hendecenoyl-coa <-> 3(r)-hydroxy-(2s,6r,10)-trimethyl-hendecanoyl-coa | peroxisome | - | Hsd17b4 or Ehhadh | -
3-hydroxyacyl-CoA dehydrogenase (trimethyl-tridecanoyl-CoA) | NAD+ + 3(r)-hydroxy-(2s,6r,10)-trimethyl-hendecanoyl-coa -> H+ + NADH + 3-oxo-(2s,6r,10r)-trimethyl-hendecanoyl-coa | peroxisome | - | Hsd17b4 or Ehhadh | -
propanoyl-CoA C-acyltransferase (trimethyltridecanoyl-CoA) | CoA + 3-oxo-(2s,6r,10r)-trimethyl-hendecanoyl-coa -> 4,8 dimethylnonanoyl-coa + propanoyl-coa | peroxisome | - | Scp2 or Scp2d1 | -
3-Hydroxyacyl Coenzyme A Dehydrogenase | NAD+ + 3(r)-hydroxy-(2s,6r,10)-trimethyl-hendecanoyl coenzyme a <-> H+ + NADH + 3-oxo-(2s,6r,10r)-trimethyl-hendecanoyl-coa | peroxisome | - | Hsd17b4 or Ehhadh | -
Alpha-Methylacyl Coenzyme A Racemase | (2s,6r,10r)-trimethyl-hendecanoyl coenzyme a <-> (2r,6r,10r)-trimethyl-hendecanoyl coenzyme a | peroxisome | - | LOC100758278 | -
Acyl Coenzyme A Oxidase | o2 + (2s,6r,10r)-trimethyl-hendecanoyl coenzyme a -> hydrogen peroxide + (2s,6r,10r)-trimethyl-2e-hendecenoyl coenzyme a | peroxisome | - | Acox3 or Acox1 | -
Enoyl Coenzyme A Hydratase | h2o + (2s,6r,10r)-trimethyl-2e-hendecenoyl coenzyme a <-> 3(r)-hydroxy-(2s,6r,10)-trimethyl-hendecanoyl coenzyme a | peroxisome | - | Ehhadh | -
3-Hydroxyacyl Coenzyme A Dehydrogenase | NAD+ + 3(r)-hydroxy-pristanoyl-coa <-> H+ + NADH + 3-oxopristanoyl coenzyme a | peroxisome | - | Hsd17b4 or Ehhadh | -
4, 8, 12-Trimethyltridecanoyl Coenzyme A:Propanoyl Coenzyme A C2-4, 8, 12-Trimethyltridecanoyltransferase | CoA + 3-oxopristanoyl coenzyme a -> propanoyl-coa + 4,8,12-Trimethyltridecanoyl-CoA | peroxisome | - | LOC100754813 or Myo5b | -
acyl-CoA oxidase (n-6,C16:2) | o2 + cis,cis-palmito-7,10-dienoyl coenzyme a -> hydrogen peroxide + trans,cis,cis-2,7,10-hexadecatrienoyl-coa | peroxisome | - | Acox1 | -
3-hydroxyacyl-CoA dehydratase (n-6,C16:2) | h2o + trans,cis,cis-2,7,10-hexadecatrienoyl-coa <-> (3S)-3-Hydroxy-cis,cis-palmito-7,10-dienoyl-CoA | peroxisome | - | Hsd17b4 or Ehhadh | -
3-hydroxyacyl-CoA dehydrogenase (n-6,C16:2) | NAD+ + (3S)-3-Hydroxy-cis,cis-palmito-7,10-dienoyl-CoA -> H+ + NADH + 3-oxo-(7Z,10Z)-hexadecadienoyl-CoA | peroxisome | - | Hsd17b4 or Ehhadh | -
acetyl-CoA C-acyltransferase (n-6,C16:2) | CoA + 3-oxo-(7Z,10Z)-hexadecadienoyl-CoA -> acetyl-coa + cis,cis-myristo-5,8-dienoyl coenzyme a | peroxisome | - | LOC100754813 or LOC100753943 | -
acyl-CoA oxidase (n-6,C18:2) | o2 + linoleic coenzyme a -> hydrogen peroxide + trans,cis,cis-2,9,12-octadecatrienoyl coenzyme a | peroxisome | - | Acox1 | -
3-hydroxyacyl-CoA dehydratase (n-6,C18:2) | h2o + trans,cis,cis-2,9,12-octadecatrienoyl coenzyme a <-> (3S)-3-Hydroxylinoleoyl-CoA | peroxisome | - | Hsd17b4 or Ehhadh | -
3-hydroxyacyl-CoA dehydrogenase (n-6,C18:2) | NAD+ + (3S)-3-Hydroxylinoleoyl-CoA -> H+ + NADH + 3-oxolinoleoyl-coa; 3-oxo-(9z,12z)-9,12-octadecadienoyl coa | peroxisome | - | Hsd17b4 or Ehhadh | -
acetyl-CoA C-acyltransferase (n-6,C18:2) | CoA + 3-oxolinoleoyl-coa; 3-oxo-(9z,12z)-9,12-octadecadienoyl coa -> acetyl-coa + cis,cis-palmito-7,10-dienoyl coenzyme a | peroxisome | - | LOC100754813 or LOC100753943 | -
peroxisomal acyl-CoA thioesterase (C18:13) | h2o + linoleic coenzyme a -> H+ + CoA + Linoleic Acid | peroxisome | - | Them5 or LOC100773433 | -
fatty-acid--CoA ligase (n-C18:21) | CoA + atp c10h12n5o13p3 + Linoleic Acid -> diphosphate + amp c10h12n5o7p + linoleic coenzyme a | peroxisome | - | Acsl1 or Acsl3 or Acsl4 or Acsl5 or Acsl6 or Acsbg1 or Acsbg2 or LOC100773414 | -
peroxisomal acyl-CoA thioesterase (C18:32) | h2o + (9Z,12Z,15Z-Octadecatrienoyl) coenzyme A -> H+ + CoA + alpha-linolenate | peroxisome | - | Them5 or LOC100773433 | -
fatty-acid--CoA ligase (n-C18:32) | CoA + atp c10h12n5o13p3 + alpha-linolenate -> diphosphate + amp c10h12n5o7p + (9Z,12Z,15Z-Octadecatrienoyl) coenzyme A | peroxisome | - | Acsl1 or Acsl3 or Acsl4 or Acsl5 or Acsl6 or Acsbg1 or Acsbg2 or LOC100773414 | -
peroxisomal acyl-CoA thioesterase (C20:31) | h2o + dihomo-gamma-linolenyl coenzyme a -> H+ + CoA + dihomo-gamma-linolenic acid (n-6) | peroxisome | - | Them5 or LOC100773433 | -
fatty-acid--CoA ligase (n-C20:3) | CoA + atp c10h12n5o13p3 + dihomo-gamma-linolenic acid (n-6) -> diphosphate + amp c10h12n5o7p + dihomo-gamma-linolenyl coenzyme a | peroxisome | - | Acsl1 or Acsl3 or Acsl4 or Acsl5 or Acsl6 or Acsbg2 or LOC100773414 | -
alpha-Methylacyl-CoA racemase (pristanoyl-CoA) | pristanoyl-coa; 2,6,10,14-tetramethylpentadecanoyl-coa <-> (2s)-pristanoyl coenzyme a | peroxisome | - | LOC100758278 | -
Alpha-Methylacyl Coenzyme A Racemase | (2s)-pristanoyl coenzyme a <-> (2r)-pristanoyl coenzyme a | peroxisome | - | LOC100758278 | -
Alpha-Methylacyl Coenzyme A Racemase | (2r)-pristanoyl coenzyme a <-> pristanoyl-coa; 2,6,10,14-tetramethylpentadecanoyl-coa | peroxisome | - | LOC100758278 | -
acyl-CoA oxidase (pristanoyl-CoA) | o2 + (2s)-pristanoyl coenzyme a -> hydrogen peroxide + trans-2,3-dehydropristanoyl coenzyme a | peroxisome | - | Acox3 or Acox1 | -
electron transfer flavoprotein | FADH2 + electron transfer flavoprotein oxidized -> FAD + electron transfer flavoprotein reduced | mitochondrion | - | Etfa and Etfb | -
Electron transfer flavoprotein-ubiquinone oxidoreductase | ubiquinone-10 + electron transfer flavoprotein reduced -> ubiquinol-10 + electron transfer flavoprotein oxidized | mitochondrion | - | Etfdh | -
fatty-acid--CoA ligase (hexadecenoate) | atp c10h12n5o13p3 + CoA + hexadecenoate (n-c16:1) <-> amp c10h12n5o7p + diphosphate + hexadec-2-enoyl-CoA | cytosol | - | Acsl1 or Acsl3 or Acsbg1 or Acsl4 or Acsl6 or LOC100772169 or Acsbg2 or Acsl5 or LOC100773414 or Slc27a3 | -
acyl-CoA thioesterase (C16:1) | h2o + hexadec-2-enoyl-CoA -> H+ + CoA + hexadecenoate (n-c16:1) | cytosol | - | Acot7 or Acot11 or Acot13 or LOC100773433 | -
EC:6.2.1.3 | atp c10h12n5o13p3 + CoA + hexadecenoate (n-c16:1) -> amp c10h12n5o7p + diphosphate + trans-hexadec-2-enoyl-coa | cytosol | - | Acsl4 or Acsl3 or Acsbg2 or Slc27a2 or Acsl1 or Acsl6 or Acsl5 | -
fatty-acid--CoA ligase | atp c10h12n5o13p3 + CoA + Linoleic Acid -> amp c10h12n5o7p + diphosphate + linoleic coenzyme a | cytosol | 6.2.1.3 | Acsl1 or Acsl3 or Acsbg1 or Acsl4 or Acsl6 or LOC100772169 or Acsbg2 or Acsl5 or LOC100773414 or Slc27a3 | -
acyl-CoA thioesterase (C18:13) | h2o + linoleic coenzyme a -> H+ + CoA + Linoleic Acid | cytosol | - | Acot7 or Acot11 or Acot13 or LOC100773433 | -
Linoleoyl Coenzyme A, Ferrocytochrome B5:Oxygen Oxidoreductase (6, 7 Cis-Dehydrogenating) | H+ + o2 + NADPH + linoleic coenzyme a -> 2 h2o + NADP+ + gamma-linolenoyl-coa | cytosol | - | Fads2 or Fads1 or Fads3 | -
acyl-CoA thioesterase (C18:31) | h2o + gamma-linolenoyl-coa -> H+ + CoA + gamma-linolenic acid | cytosol | - | Acot7 or Acot11 or Acot13 or LOC100773433 | -
fatty-acid--CoA ligase | atp c10h12n5o13p3 + CoA + gamma-linolenic acid -> amp c10h12n5o7p + diphosphate + gamma-linolenoyl-coa | cytosol | - | Acsl1 or Acsl3 or Acsbg1 or Acsl4 or Acsl6 or LOC100772169 or Acsbg2 or Acsl5 or LOC100773414 or Slc27a3 | -
fatty-acid--CoA ligase | atp c10h12n5o13p3 + CoA + dihomo-gamma-linolenic acid (n-6) -> amp c10h12n5o7p + diphosphate + dihomo-gamma-linolenyl coenzyme a | cytosol | - | Acsl1 or Acsl3 or Acsl4 or Acsl5 or Acsl6 or Acsbg2 or LOC100773414 | -
acyl-CoA thioesterase (C20:31) | h2o + dihomo-gamma-linolenyl coenzyme a -> H+ + CoA + dihomo-gamma-linolenic acid (n-6) | cytosol | - | Acot7 or Acot11 or Acot13 or LOC100773433 | -
HMR 2380 | H+ + o2 + NADPH + dihomo-gamma-linolenyl coenzyme a -> 2 h2o + NADP+ + c20:4-coa | cytosol | - | Fads2 or Fads1 or Fads3 | -
acyl-CoA thioesterase (C20:4) | h2o + c20:4-coa -> H+ + CoA + arachidonic acid | cytosol | - | Acot7 or Acot11 or Acot13 or LOC100773433 | -
fatty-acid--CoA ligase | atp c10h12n5o13p3 + CoA + arachidonic acid -> amp c10h12n5o7p + diphosphate + c20:4-coa | cytosol | 6.2.1.15 | Acsl1 or Acsl5 or Acsl6 | -
fatty-acid--CoA ligase | atp c10h12n5o13p3 + CoA + docosa-4,7,10,13,16-pentaenoic acid (n-6) -> amp c10h12n5o7p + diphosphate + docosa-4,7,10,13,16-pentaenoyl coenzyme a | cytosol | - | Acsl1 or Acsl3 or Slc27a2 or Slc27a2 or Acsl4 or Acsl6 or LOC100772169 or Acsbg2 or Acsl5 or LOC100773414 | -
Palmitoyl Coenzyme A Hydrolase | h2o + docosa-4,7,10,13,16-pentaenoyl coenzyme a -> H+ + CoA + docosa-4,7,10,13,16-pentaenoic acid (n-6) | cytosol | - | LOC100753222 or LOC100753824 or Acot7 or Baat or LOC100756541 or Them5 or Them4 or LOC100772859 or LOC100773433 or LOC118238884 | -
fatty-acid--CoA ligase | atp c10h12n5o13p3 + CoA + cervonic acid, c22:6 n-3 -> amp c10h12n5o7p + diphosphate + cervonyl coenzyme a | cytosol | - | Acsl3 or Acsl1 | -
acyl-coenzyme A thioesterase (n-C22:6CoA) | h2o + cervonyl coenzyme a -> H+ + CoA + cervonic acid, c22:6 n-3 | cytosol | - | Acot7 or Acot11 or Acot13 or LOC100773433 | -
fatty-acid--CoA ligase | atp c10h12n5o13p3 + CoA + tetracosatetraenoic acid n-6 -> amp c10h12n5o7p + diphosphate + tetracosatetraenoyl coenzyme a | cytosol | - | Slc27a1 or Slc27a2 or Slc27a3 or Slc27a4 or Slc27a5 or Slc27a6 | -
Palmitoyl Coenzyme A Hydrolase | h2o + tetracosatetraenoyl coenzyme a -> H+ + CoA + tetracosatetraenoic acid n-6 | cytosol | - | LOC100753222 or LOC100753824 or Acot7 or Baat or LOC100756541 or Them5 or Them4 or LOC100772859 or LOC100773433 or LOC118238884 | -
fatty-acid--CoA ligase | atp c10h12n5o13p3 + CoA + tetracosapentaenoic acid, n-6 -> amp c10h12n5o7p + diphosphate + tetracosapentaenoyl coenzyme a, n-6 | cytosol | - | Slc27a1 or Slc27a2 or Slc27a3 or Slc27a4 or Slc27a5 or Slc27a6 | -
Palmitoyl Coenzyme A Hydrolase | h2o + tetracosapentaenoyl coenzyme a, n-6 -> H+ + CoA + tetracosapentaenoic acid, n-6 | cytosol | - | LOC100753222 or LOC100753824 or Acot7 or Baat or LOC100756541 or Them5 or Them4 or LOC100772859 or LOC100773433 or LOC118238884 | -
fatty-acid--CoA ligase | atp c10h12n5o13p3 + CoA + tetracosapentaenoic acid, n-3 -> amp c10h12n5o7p + diphosphate + tetracosapentaenoyl coenzyme a, n-3 | cytosol | - | Slc27a1 or Slc27a2 or Slc27a3 or Slc27a4 or Slc27a5 or Slc27a6 | -
Palmitoyl Coenzyme A Hydrolase | h2o + tetracosapentaenoyl coenzyme a, n-3 -> H+ + CoA + tetracosapentaenoic acid, n-3 | cytosol | - | LOC100753222 or LOC100753824 or Acot7 or Baat or LOC100756541 or Them5 or Them4 or LOC100772859 or LOC100773433 or LOC118238884 | -
fatty-acid--CoA ligase | atp c10h12n5o13p3 + CoA + tetracosahexaenoic acid, n-3 -> amp c10h12n5o7p + diphosphate + tetracosahexaenoyl coenzyme a | cytosol | - | Slc27a1 or Slc27a2 or Slc27a3 or Slc27a4 or Slc27a5 or Slc27a6 | -
Palmitoyl Coenzyme A Hydrolase | h2o + tetracosahexaenoyl coenzyme a -> H+ + CoA + tetracosahexaenoic acid, n-3 | cytosol | - | LOC100753222 or LOC100753824 or Acot7 or Baat or LOC100756541 or Them5 or Them4 or LOC100772859 or LOC100773433 or LOC118238884 | -
Long-Chain-Fatty-Acid Coenzyme A Ligase | atp c10h12n5o13p3 + CoA + 10z-heptadecenoic acid <-> amp c10h12n5o7p + diphosphate + 10z-heptadecenoyl coenzyme a | cytosol | - | Acsl4 or Acsbg1 or Acsl3 or Acsbg2 or Slc27a2 or Acsl1 or Acsl6 or Acsl5 | -
Palmitoyl Coenzyme A Hydrolase | h2o + 10z-heptadecenoyl coenzyme a -> H+ + CoA + 10z-heptadecenoic acid | cytosol | - | LOC100753222 or LOC100753824 or Acot7 or Baat or LOC100756541 or Them5 or Them4 or LOC100772859 or LOC100773433 or LOC118238884 | -
Long-Chain-Fatty-Acid Coenzyme A Ligase | atp c10h12n5o13p3 + CoA + 9z-heptadecenoic acid <-> amp c10h12n5o7p + diphosphate + 9z-heptadecenoyl coenzyme a | cytosol | - | Acsl4 or Acsbg1 or Acsl3 or Acsbg2 or Slc27a2 or Acsl1 or Acsl6 or Acsl5 | -
Palmitoyl Coenzyme A Hydrolase | h2o + 9z-heptadecenoyl coenzyme a -> H+ + CoA + 9z-heptadecenoic acid | cytosol | - | LOC100753222 or LOC100753824 or Acot7 or Baat or LOC100756541 or Them5 or Them4 or LOC100772859 or LOC100773433 or LOC118238884 | -
Long-Chain-Fatty-Acid Coenzyme A Ligase | atp c10h12n5o13p3 + CoA + tricosanoic acid <-> amp c10h12n5o7p + diphosphate + tricosanoyl coenzyme a | cytosol | - | Acsl4 or Acsbg1 or Acsl3 or Acsbg2 or Slc27a2 or Acsl1 or Acsl6 or Acsl5 | -
Palmitoyl Coenzyme A Hydrolase | h2o + tricosanoyl coenzyme a -> H+ + CoA + tricosanoic acid | cytosol | - | LOC100753222 or LOC100753824 or Acot7 or Baat or LOC100756541 or Them5 or Them4 or LOC100772859 or LOC100773433 or LOC118238884 | -
Long-Chain-Fatty-Acid Coenzyme A Ligase | atp c10h12n5o13p3 + CoA + 11z,14z-eicosadienoic acid <-> amp c10h12n5o7p + diphosphate + cis,cis-11,14-eicosadienoyl-coa | cytosol | - | Acsl4 or Acsbg1 or Acsl3 or Acsbg2 or Slc27a2 or Acsl1 or Acsl6 or Acsl5 | -
Palmitoyl Coenzyme A Hydrolase | h2o + cis,cis-11,14-eicosadienoyl-coa -> H+ + CoA + 11z,14z-eicosadienoic acid | cytosol | - | LOC100753222 or LOC100753824 or Acot7 or Baat or LOC100756541 or Them5 or Them4 or LOC100772859 or LOC100773433 or LOC118238884 | -

Subsystem: FATTY ACID METABOLISM